Model Exported from COBRA Toolbox (hongzhonglu/yeast_GEM_multi_omics_analysis): One carbon pool by folate
Organism: Saccharomyces cerevisiae S288C
8 reactions and 5 genes.

- 5,10-methylenetetrahydrofolate + H+ + NADPH -> 5-methyltetrahydrofolate + NADP(+) in the cytoplasm. 5,10-methylenetetrahydrofolate reductase (NADPH), encoded by MET13 or MET12. model.S(601,63) curated (PR #222)
- 5,10-methylenetetrahydrofolate + NADP(+) <-> 5,10-methenyl-THF + NADPH in the cytoplasm. methylenetetrahydrofolate dehydrogenase (NADP), encoded by ADE3.
- 5,10-methenyl-THF + H2O <-> 10-formyl-THF + H+ in the cytoplasm. methenyltetrahydrofolate cyclohydrolase, encoded by ADE3.
- ATP + formate + THF <-> 10-formyl-THF + ADP + phosphate in the cytoplasm. formate-tetrahydrofolate ligase, encoded by ADE3.
- ATP + formate + THF <-> 10-formyl-THF + ADP + phosphate in the cytoplasm. formate-tetrahydrofolate ligase, encoded by MIS1.
- 5,10-methenyl-THF + H2O <-> 10-formyl-THF + H+ in the cytoplasm. methenyltetrahydrifikate cyclohydrolase, encoded by MIS1.
- 5,10-methylenetetrahydrofolate + NAD -> 5,10-methenyl-THF + NADH in the cytoplasm. methylenetetrahydrofolate dehydrogenase (NAD), encoded by MTD1.
- 5,10-methylenetetrahydrofolate + NADP(+) <-> 5,10-methenyl-THF + NADPH in the cytoplasm. methylenetetrahydrofolate dehydrogenase (NADP), encoded by MIS1.

Genes: MET13, MET12, ADE3, MIS1, MTD1